Fatty acid activation in an organism or community that the file does not name
Subsystem of ProkkaHalomonasModel (EnuhBlaise/Halomonas-elongata-Genome-Scale-Model), a genome-scale metabolic model of an organism or community that the file does not name. It holds 4 reactions and 6 genes.
The model file names no subsystems; reactions are grouped by the subsystem or pathway that their identifiers have in BiGG, VMH, KEGG or MetaCyc, so a group may be only a fragment of its pathway.

reaction | equation | compartment | EC | gene rule | PMID
FACOAL160: Fatty acid  CoA ligase  hexadecanoate | ATP + Coenzyme A + Hexadecanoate (n-C16:0) -> AMP + Palmitoyl-CoA (n-C16:0CoA) + Diphosphate | cytosol | 6.2.1.3 | JKPJFFLP_00136 or JKPJFFLP_02059 or JKPJFFLP_02266 or JKPJFFLP_03203 or JKPJFFLP_04061 or JKPJFFLP_04827 | -
FACOAL161: Fatty acid  CoA ligase  hexadecenoate | ATP + Coenzyme A + Hexadecenoate (n-C16:1) -> AMP + Hexadecenoyl-CoA (n-C16:1CoA) + Diphosphate | cytosol | - | JKPJFFLP_02266 or JKPJFFLP_04061 or JKPJFFLP_04827 | -
FACOAL180: Fatty acid  CoA ligase  octadecanoate | ATP + Coenzyme A + Octadecanoate (n-C18:0) -> AMP + Diphosphate + Stearoyl-CoA (n-C18:0CoA) | cytosol | 6.2.1.3 | JKPJFFLP_02059 | -
FACOAL181: Fatty acid  CoA ligase  octadecenoate | ATP + Coenzyme A + Octadecenoate (n-C18:1) -> AMP + Octadecenoyl-CoA (n-C18:1CoA) + Diphosphate | cytosol | - | JKPJFFLP_02266 or JKPJFFLP_04061 or JKPJFFLP_04827 | -

Genes: JKPJFFLP_00136, JKPJFFLP_02059, JKPJFFLP_02266, JKPJFFLP_03203, JKPJFFLP_04061, JKPJFFLP_04827